AGORA2 Enterococcus faecium E1731: Glyoxylate and dicarboxylate metabolism
Organism: Enterococcus faecium E1731
3 reactions and 2 genes.

reaction | equation | compartment | EC | gene rule | PMID
LCARS: lacaldehyde reductase (S-propane-1,2-diol forming) | proton + (S)-lactaldehyde + Nicotinamide adenine dinucleotide - reduced <=> (S)-propane-1,2-diol + Nicotinamide adenine dinucleotide | cytosol | 1.1.1.77 | OK3_RS14280 | -
TRSAR: tartronate semialdehyde reductase irreversible | 2-Hydroxy-3-oxopropanoate + proton + Nicotinamide adenine dinucleotide - reduced => D-glycerate + Nicotinamide adenine dinucleotide | cytosol | - | OK3_RS08965 | -
TRSARry: tartronate semialdehyde reductase, NADP | 2-Hydroxy-3-oxopropanoate + proton + Nicotinamide adenine dinucleotide phosphate - reduced <=> D-glycerate + Nicotinamide adenine dinucleotide phosphate | cytosol | 1.1.1.60 | OK3_RS08965 | -